One subsystem of Diaphorobacter-nitroreducens (paromita98/RECONSTRUCTION-OF-GENOME-SCALE-METABOLIC-MODEL), a genome-scale metabolic model of Diaphorobacter nitroreducens: 5 reactions and 2 genes.

1. ATP:nicotinamide-nucleotide adenylyltransferase, EC 2.7.7.18
   ATP + Nicotinamide ribonucleotide ⇌ PPi + NAD  (cytosol)
   KEGG R00137; MetaNetX MNXR95841

2. Nicotinate-nucleotide:pyrophosphate phosphoribosyltransferase (carboxylating), EC 2.4.2.19
   H+ + PRPP + Quinolinate → PPi + CO2 + Nicotinate ribonucleotide  (cytosol)
   Genes: NZ_CP016278_1_3978330_3979139
   KEGG R03348; MetaNetX MNXR101980

3. ATP:nicotinamide-nucleotide adenylyltransferase, EC 2.7.7.18
   ATP + Nicotinate ribonucleotide ⇌ PPi + Deamido-NAD  (cytosol)
   KEGG R03005; MetaNetX MNXR101978

4. deamido-NAD+:ammonia ligase (AMP-forming), EC 6.3.5.1
   NH3 + ATP + Deamido-NAD → PPi + 2 H+ + NAD + AMP  (cytosol)
   Genes: NZ_CP016278_1_752675_754318
   KEGG R00189; MetaNetX MNXR101897

5. Deamido-NAD+:L-glutamine amido-ligase (AMP-forming), EC 6.3.5.1
   H2O + ATP + L-Glutamine + Deamido-NAD → PPi + 2 H+ + NAD + L-Glutamate + AMP  (cytosol)
   Genes: NZ_CP016278_1_752675_754318
   KEGG R00257; MetaNetX MNXR97678

Subsystem: NAD biosynthesis from 2-amino-3-carboxymuconate semialdehyde